Naphthalene degradation in Companilactobacillus heilongjiangensis
Subsystem of Lactobacillus heilongjiangensis DSM 28069 (Tjmoutinho/Lactobacillus), a genome-scale metabolic model of Companilactobacillus heilongjiangensis. It holds 7 reactions and 4 genes.
The model file names no subsystems; reactions are grouped by the subsystem or pathway that their identifiers have in BiGG, VMH, KEGG or MetaCyc, so a group may be only a fragment of its pathway.

1. rxn04723 (rxn04723_c), EC 1.2.1.-
   H2O + NAD + 3-Methylsalicylaldehyde ⇌ NADH + 2 H+ + 3-Methylsalicylate  (cytosol)
   Genes: 1074467_._3_._peg_._2087

2. (2-naphthyl)methanol:NAD+ oxidoreductase (rxn04736_c), EC 1.1.1.1
   NAD + (2-Naphthyl)methanol ⇌ NADH + H+ + 2-Naphthaldehyde  (cytosol)
   Genes: 1074467_._3_._peg_._1111 or 1074467_._3_._peg_._1404 or 1074467_._3_._peg_._468

3. rxn04737 (rxn04737_c), EC 1.2.1.-
   H2O + NAD + 2-Naphthaldehyde ⇌ NADH + 2 H+ + 2-Naphthoic acid  (cytosol)
   Genes: 1074467_._3_._peg_._2087

4. salicylaldehyde:NAD+ oxidoreductase (rxn02107_c), EC 1.2.1.-, 1.2.1.65
   H2O + NAD + Salicylaldehyde ⇌ NADH + 2 H+ + SALC  (cytosol)
   Genes: 1074467_._3_._peg_._2087

5. 1-hydroxymethylnaphthalene:NAD+ oxidoreductase (rxn04726_c), EC 1.1.1.1
   NAD + 1-Naphthalenemethanol ⇌ NADH + H+ + 1-Naphthaldehyde  (cytosol)
   Genes: 1074467_._3_._peg_._1111 or 1074467_._3_._peg_._1404 or 1074467_._3_._peg_._468

6. rxn04727 (rxn04727_c), EC 1.2.1.-
   H2O + NAD + 1-Naphthaldehyde ⇌ NADH + 2 H+ + 1-Naphthoic acid  (cytosol)
   Genes: 1074467_._3_._peg_._2087

7. rxn04744 (rxn04744_c), EC 1.2.1.-
   H2O + NAD + 4-Hydroxymethylsalicylaldehyde ⇌ NADH + 2 H+ + 4-Hydroxymethylsalicylate  (cytosol)
   Genes: 1074467_._3_._peg_._2087

Genes: 1074467_._3_._peg_._2087, 1074467_._3_._peg_._1111, 1074467_._3_._peg_._1404, 1074467_._3_._peg_._468